Reactions with no subsystem in Chlamydomonas reinhardtii (part 4 of 31)
Subsystem of model_merged_ori (HerbertYao/algal-pcFBA), a genome-scale metabolic model of Chlamydomonas reinhardtii. It holds 10541 reactions and 434 genes.

- hemebpr [thylakoid Lumen] + hbncnro [thylakoid Lumen] + 4.2735 enzyme_HBPHBNHCN2_chl ⇌ hemebpo [thylakoid Lumen] + hbncnrr [thylakoid Lumen] + 4.2735 enzyme_HBPHBNHCN2_chl_rev. HBPHBNHCN2_chl, encoded by petA [ChreCp001] and petB [ChreCp008] and petD [ChreCp002] and petG [ChreCp045] and Cre16.g650100.
- 2 H+ [chloroplast] + pq [thylakoid Lumen] + hbncnrr [thylakoid Lumen] + 4.2735 enzyme_HBNHCNPQH2_chl → pqh2 [thylakoid Lumen] + hbncnoo [thylakoid Lumen] + 4.2735 enzyme_HBNHCNPQH2_chl_rev. HBNHCNPQH2_chl, encoded by petA [ChreCp001] and petB [ChreCp008] and petD [ChreCp002] and petG [ChreCp045] and Cre16.g650100.
- hbncnoo [thylakoid Lumen] + fnrr [thylakoid Lumen] + 4.2735 enzyme_CEF_chl → hbncnrr [thylakoid Lumen] + fnro [thylakoid Lumen] + 4.2735 enzyme_CEF_chl_rev. CEF_chl, encoded by Cre12.g546150 and Cre16.g650100 and Cre11.g467689 and petA [ChreCp001] and petD [ChreCp002] and petB [ChreCp008] and petG [ChreCp045] and petL [ChreCp068].
- fdxr + fnro ⇌ fdxo + fnrs in the thylakoid Lumen. FDFNR1_chl, no gene assigned.
- far [thylakoid Lumen] + fdxo [thylakoid Lumen] + 4.2735 enzyme_FAFD_chl ⇌ fao [thylakoid Lumen] + fdxr [thylakoid Lumen] + 4.2735 enzyme_FAFD_chl_rev. FAFD_chl, encoded by Cre12.g508750 and Cre11.g467573 and Cre10.g452050 and Cre06.g283050 and Cre09.g412100 and Cre03.g165100 and Cre12.g560950 and Cre07.g330250 and Cre05.g238332 and Cre02.g082500 and Cre17.g724300 and Cre07.g334550 and Cre12.g486300 and Cre10.g420350 and psaA [ChreCp019] and psaB [ChreCp048] and psaJ [ChreCp061].
- fbr [thylakoid Lumen] + fao [thylakoid Lumen] + 4.2735 enzyme_FBFA_chl ⇌ fbo [thylakoid Lumen] + far [thylakoid Lumen] + 4.2735 enzyme_FBFA_chl_rev. FBFA_chl, encoded by Cre12.g508750 and Cre11.g467573 and Cre10.g452050 and Cre06.g283050 and Cre09.g412100 and Cre03.g165100 and Cre12.g560950 and Cre07.g330250 and Cre05.g238332 and Cre02.g082500 and Cre17.g724300 and Cre07.g334550 and Cre12.g486300 and Cre10.g420350 and psaA [ChreCp019] and psaB [ChreCp048] and psaJ [ChreCp061].
- fxr [thylakoid Lumen] + fbo [thylakoid Lumen] + 4.2735 enzyme_FXFB_chl ⇌ fxo [thylakoid Lumen] + fbr [thylakoid Lumen] + 4.2735 enzyme_FXFB_chl_rev. FXFB_chl, encoded by Cre12.g508750 and Cre11.g467573 and Cre10.g452050 and Cre06.g283050 and Cre09.g412100 and Cre03.g165100 and Cre12.g560950 and Cre07.g330250 and Cre05.g238332 and Cre02.g082500 and Cre17.g724300 and Cre07.g334550 and Cre12.g486300 and Cre10.g420350 and psaA [ChreCp019] and psaB [ChreCp048] and psaJ [ChreCp061].
- a1r [thylakoid Lumen] + fxo [thylakoid Lumen] + 4.2735 enzyme_A1FX_chl ⇌ a1o [thylakoid Lumen] + fxr [thylakoid Lumen] + 4.2735 enzyme_A1FX_chl_rev. A1FX_chl, encoded by Cre12.g508750 and Cre11.g467573 and Cre10.g452050 and Cre06.g283050 and Cre09.g412100 and Cre03.g165100 and Cre12.g560950 and Cre07.g330250 and Cre05.g238332 and Cre02.g082500 and Cre17.g724300 and Cre07.g334550 and Cre12.g486300 and Cre10.g420350 and psaA [ChreCp019] and psaB [ChreCp048] and psaJ [ChreCp061].
- a0r [thylakoid Lumen] + a1o [thylakoid Lumen] + 4.2735 enzyme_A0A1_chl ⇌ a0o [thylakoid Lumen] + a1r [thylakoid Lumen] + 4.2735 enzyme_A0A1_chl_rev. A0A1_chl, encoded by Cre12.g508750 and Cre11.g467573 and Cre10.g452050 and Cre06.g283050 and Cre09.g412100 and Cre03.g165100 and Cre12.g560950 and Cre07.g330250 and Cre05.g238332 and Cre02.g082500 and Cre17.g724300 and Cre07.g334550 and Cre12.g486300 and Cre10.g420350 and psaA [ChreCp019] and psaB [ChreCp048] and psaJ [ChreCp061].
- photonPSI [thylakoid Lumen] + p700r [thylakoid Lumen] + a0o [thylakoid Lumen] + 4.2735 enzyme_P700A0_chl → p700o [thylakoid Lumen] + a0r [thylakoid Lumen] + 4.2735 enzyme_P700A0_chl_rev. P700A0_chl, encoded by Cre12.g508750 and Cre11.g467573 and Cre10.g452050 and Cre06.g283050 and Cre09.g412100 and Cre03.g165100 and Cre12.g560950 and Cre07.g330250 and Cre05.g238332 and Cre02.g082500 and Cre17.g724300 and Cre07.g334550 and Cre12.g486300 and Cre10.g420350 and psaA [ChreCp019] and psaB [ChreCp048] and psaJ [ChreCp061].
- pccu1p [thylakoid Lumen] + p700o [thylakoid Lumen] + 4.2735 enzyme_PCP700_chl → pccu2p [thylakoid Lumen] + p700r [thylakoid Lumen] + 4.2735 enzyme_PCP700_chl_rev. PCP700_chl, encoded by Cre12.g508750 and Cre11.g467573 and Cre10.g452050 and Cre06.g283050 and Cre09.g412100 and Cre03.g165100 and Cre12.g560950 and Cre07.g330250 and Cre05.g238332 and Cre02.g082500 and Cre17.g724300 and Cre07.g334550 and Cre12.g486300 and Cre10.g420350 and psaA [ChreCp019] and psaB [ChreCp048] and psaJ [ChreCp061].
- cytfr + pccu2p → cytfo + pccu1p in the thylakoid Lumen. CFPC_chl, no gene assigned.
- rispr [thylakoid Lumen] + cytfo [thylakoid Lumen] + 4.2735 enzyme_RISPCF_chl ⇌ rispo [thylakoid Lumen] + cytfr [thylakoid Lumen] + 4.2735 enzyme_RISPCF_chl_rev. RISPCF_chl, encoded by petA [ChreCp001] and petB [ChreCp008] and petD [ChreCp002] and petG [ChreCp045] and Cre16.g650100.
- fdxr + fnrs ⇌ fdxo + fnrr in the thylakoid Lumen. FDFNR2_chl, no gene assigned.
- H+ [chloroplast] + NADP+ [chloroplast] + fnrr [thylakoid Lumen] ⇌ NADPH [chloroplast] + fnro [thylakoid Lumen]. FNRNADPH_chl, no gene assigned.
- pq [thylakoid Lumen] + 4.2735 enzyme_PQPSII_chl ⇌ qbo [thylakoid Lumen] + 4.2735 enzyme_PQPSII_chl_rev. PQPSII_chl, encoded by Cre17.g720250 and Cre16.g673650 and Cre01.g066917 and Cre12.g548400 and Cre04.g232104 and Cre06.g283950 and Cre03.g156900 and Cre06.g285250 and Cre12.g548950 and Cre06.g284250 and Cre06.g284200 and Cre02.g110750 and Cre12.g550850 and Cre08.g372450 and Cre09.g396213 and psbZ [ChreCp027] and psbC [ChreCp066] and psbK [ChreCp004] and psbH [ChreCp029] and psbJ [ChreCp063] and psbL [ChreCp044] and psbM [ChreCp026] and psbE [ChreCp040] and psbD [ChreCp064] and psbB [ChreCp032] and psbA [ChreCp057] and Cre06.g261000 and psbT [ChreCp031].
- photon [chloroplast] → photonPSI [thylakoid Lumen]. PSI_Photon_chl, no gene assigned.
- H2O [chloroplast] ⇌ H2O [thylakoid Lumen]. Tr_H2O_u_chl, no gene assigned.
- O2 [chloroplast] ⇌ O2 [thylakoid Lumen]. Tr_O2_u_chl, no gene assigned.
- CO2 [cytosol] → CO2 [chloroplast]. Tr_co2[h]-[H], no gene assigned.
- glycrt [E] → glycrt [chloroplast]. glycert_c_h_chl, no gene assigned.
- H2O [chloroplast] + NAD+ [chloroplast] + D-Glyceraldehyde [chloroplast] + 4.2735 enzyme_NanoG0888_chl ⇌ 2 H+ [chloroplast] + NADH [chloroplast] + glycrt [chloroplast] + 4.2735 enzyme_NanoG0888_chl_rev. NanoG0888_chl, encoded by Cre12.g500150 or Cre12.g520350.
- ATP C10H12N5O13P3 + glycrt → ADP C10H12N5O10P2 + 3pg in the chloroplast. ATP:(R)-glycerate 3-phosphotransferase, no gene assigned.
- L-Alanine [E] → L-Alanine [chloroplast]. ala-l[h]_chl, no gene assigned.
- L-Alanine [E] ⇌ L-Alanine [cytosol]. Tr_ala__L[E]-[H], no gene assigned.
- arg__L [E] → arg__L [chloroplast]. arg-l[h]_chl, no gene assigned.
- arg__L [E] ⇌ L-Arginine [cytosol]. Tr_arg__L[E]-[H], no gene assigned.
- asn__L [E] → asn__L [chloroplast]. asn-l[h]_chl, no gene assigned.
- asn__L [E] ⇌ L-Asparagine [cytosol]. Tr_asn__L[E]-[H], no gene assigned.
- pro__L [E] → pro__L [chloroplast]. Tr_pro_h_chl, no gene assigned.
- pro__L [E] ⇌ L-Proline [cytosol]. Tr_pro__L[E]-[H], no gene assigned.
- aro__L → H2O + CO2 + L-Phenylalanine in the chloroplast. L-Arogenate hydro-lyase (decarboxylating), no gene assigned.
- ATP C10H12N5O13P3 [chloroplast] + H2O [chloroplast] + L-Phenylalanine [chloroplast] + 4.2735 enzyme_NanoG0181_chl ⇌ H+ [chloroplast] + Diphosphate [chloroplast] + AMP C10H12N5O7P [chloroplast] + D-phenylalanine [chloroplast] + 4.2735 enzyme_NanoG0181_chl_rev. NanoG0181_chl, encoded by Cre10.g449750.
- L-Phenylalanine [chloroplast] → L-Phenylalanine [E]. Tr_phe-l_chl, no gene assigned.
- L-Phenylalanine [E] → L-Phenylalanine [cytosol]. Tr_phe_L[h]-[H], no gene assigned.
- NAD+ + aro__L → H+ + NADH + CO2 + L-Tyrosine in the chloroplast. L-arogenate:NAD+ oxidoreductase, no gene assigned.
- L-Tyrosine [chloroplast] → L-Tyrosine [E]. Tr_tyr-l_chl, no gene assigned.
- H+ [cytosol] + L-Tyrosine [E] → L-Tyrosine [cytosol] + H+ [chloroplast]. Tr_tyr_L[h]-[H], no gene assigned.
- c182coa [E] → c182coa [chloroplast]. c182coa_h_chl, no gene assigned.
- c183(3)coa [E] → c183(3)coa [chloroplast]. c183coa_h_chl, no gene assigned.
- c204(6)coa [E] → c204(6)coa [chloroplast]. c204(6)coa_h_chl, no gene assigned.
- glyl3p + c204(6)coa → CoA + 1eicos581114eg6p in the chloroplast. NanoG1000_chl, no gene assigned.
- c204(6)coa + 1eicos581114eg6p ⇌ CoA + pa204 in the chloroplast. 1-acylglycerol-3-phosphate O-acyltransferase, no gene assigned.
- H2O [chloroplast] + pa204 [chloroplast] + 4.2735 enzyme_NanoG0908_chl → Phosphate [chloroplast] + dag204(6) [chloroplast] + 4.2735 enzyme_NanoG0908_chl_rev. NanoG0908_chl, encoded by Cre05.g230900.
- dag204(6) [chloroplast] + UDPgalactose [chloroplast] + 4.2735 enzyme_NanoG0981_chl → H+ [chloroplast] + UDP C9H11N2O12P2 [chloroplast] + mgdg204(6) [chloroplast] + 4.2735 enzyme_NanoG0981_chl_rev. NanoG0981_chl, encoded by Cre13.g585301.
- 2 mgdg204(6) [chloroplast] + 4.2735 enzyme_NanoG1703_chl → dag204(6) [chloroplast] + dgdg204(6) [chloroplast] + 4.2735 enzyme_NanoG1703_chl_rev. NanoG1703_chl, encoded by Cre13.g583600.
- dag204(6) [chloroplast] → dag204(6) [E]. dag204_c_chl, no gene assigned.
- mgdg204(6) [chloroplast] + UDPgalactose [chloroplast] + 4.2735 enzyme_NanoG0969_chl → H+ [chloroplast] + UDP C9H11N2O12P2 [chloroplast] + dgdg204(6) [chloroplast] + 4.2735 enzyme_NanoG0969_chl_rev. NanoG0969_chl, encoded by Cre13.g583600.
- c205(3)coa [E] → c205(3)coa [chloroplast]. c205(3)coa_h_chl, no gene assigned.
- glyl3p + c205(3)coa → CoA + 1eicos58111417eg3p in the chloroplast. NanoG1002_chl, no gene assigned.
- c205(3)coa + 1eicos58111417eg3p ⇌ CoA + pa205 in the chloroplast. 1-acylglycerol-3-phosphate O-acyltransferase, no gene assigned.
- H2O [chloroplast] + pa205 [chloroplast] + 4.2735 enzyme_NanoG0910_chl → Phosphate [chloroplast] + dag205(3) [chloroplast] + 4.2735 enzyme_NanoG0910_chl_rev. NanoG0910_chl, encoded by Cre05.g230900.
- dag205(3) [chloroplast] + UDPgalactose [chloroplast] + 4.2735 enzyme_NanoG0983_chl → H+ [chloroplast] + UDP C9H11N2O12P2 [chloroplast] + mgdg205(3) [chloroplast] + 4.2735 enzyme_NanoG0983_chl_rev. NanoG0983_chl, encoded by Cre13.g585301.
- 2 mgdg205(3) [chloroplast] + 4.2735 enzyme_NanoG1705_chl → dag205(3) [chloroplast] + dgdg205(3) [chloroplast] + 4.2735 enzyme_NanoG1705_chl_rev. NanoG1705_chl, encoded by Cre13.g583600.
- dag205(3) [chloroplast] → dag205(3) [E]. dag205_c_chl, no gene assigned.
- mgdg205(3) [chloroplast] + UDPgalactose [chloroplast] + 4.2735 enzyme_NanoG0971_chl → H+ [chloroplast] + UDP C9H11N2O12P2 [chloroplast] + dgdg205(3) [chloroplast] + 4.2735 enzyme_NanoG0971_chl_rev. NanoG0971_chl, encoded by Cre13.g583600.
- dhacoa [E] → dhacoa [chloroplast]. @Chl@Pha_Tr_dhacoa[h]_chl, no gene assigned.
- glyl3p [chloroplast] + dhacoa [chloroplast] + 4.2735 enzyme_@Chl_dhag3psynth_chl → CoA [chloroplast] + dhag3p [chloroplast] + 4.2735 enzyme_@Chl_dhag3psynth_chl_rev. @Chl_dhag3psynth_chl, encoded by Cre06.g273250 or Cre02.g143000.
- dhacoa [chloroplast] + dhag3p [chloroplast] + 4.2735 enzyme_@Chl_R02241_c226_h_chl → CoA [chloroplast] + pa226 [chloroplast] + 4.2735 enzyme_@Chl_R02241_c226_h_chl_rev. @Chl_R02241_c226_h_chl, encoded by Cre01.g000300 or Cre09.g398289 or Cre17.g699100.
- H2O [chloroplast] + pa226 [chloroplast] + 4.2735 enzyme_@Chl_dg226synth_chl → Phosphate [chloroplast] + dag226(3) [chloroplast] + 4.2735 enzyme_@Chl_dg226synth_chl_rev. @Chl_dg226synth_chl, encoded by Cre05.g230900.
- dag226(3) [chloroplast] → dag226(3) [E]. @Chl@Pha_dag226_c_chl, no gene assigned.
- UDPgalactose [chloroplast] + dag226(3) [chloroplast] + 4.2735 enzyme_@Chl_mgdg226synth_chl → H+ [chloroplast] + UDP C9H11N2O12P2 [chloroplast] + mgdg226(3) [chloroplast] + 4.2735 enzyme_@Chl_mgdg226synth_chl_rev. @Chl_mgdg226synth_chl, encoded by Cre13.g585301.
- 2 mgdg226(3) → dag226(3) + dgdg226(3) in the chloroplast. @Chl_dgdg226synth_chl, no gene assigned.
- CoA [chloroplast] → CoA [eyespot]. @Chl_COAts_s_chl, no gene assigned.
- H2O [chloroplast] → H2O [eyespot]. @Chl_H2Ots_s_chl, no gene assigned.
- H+ [chloroplast] → H+ [eyespot]. @Chl_Hts_s_chl, no gene assigned.
- NADH [chloroplast] → NADH [eyespot]. @Chl_NADHts_s_chl, no gene assigned.
- NADPH [chloroplast] → NADPH [eyespot]. @Chl_NADPHts_s_chl, no gene assigned.
- NADP+ [chloroplast] → NADP+ [eyespot]. @Chl_NADPts_s_chl, no gene assigned.
- NAD+ [chloroplast] → NAD+ [eyespot]. @Chl_NADts_s_chl, no gene assigned.
- photon [chloroplast] → photon [eyespot]. @Chl_eyephot_s_chl, no gene assigned.
- h2o2 [chloroplast] ⇌ Hydrogen peroxide [cytosol]. Tr_h2o2[h]-[H], no gene assigned.
- GTP C10H12N5O14P3 [chloroplast] ⇌ GTP [cytosol]. Tr_gtp[h]-[H], no gene assigned.
- Sulfoquinovosyldiacylglycerol (1-(11Z)-octadecenoyl,2-hexadecanoyl, 18:1(11Z)/16:0) ⇌ sqdg181160 in the chloroplast. Tr_sqdg18111Z160[h]-[H], no gene assigned.
- Sulfoquinovosyldiacylglycerol (1-(9Z)-octadecenoyl,2-hexadecanoyl, 18:1(9Z)/16:0) ⇌ sqdg181160 in the chloroplast. Tr_sqdg1819Z160[h]-[H], no gene assigned.
- protein_Cre10.g451950 → cplx_x(2). cplxForm_x(2), no gene assigned.
- 1.1721 cplx_x(2) → enzyme_AAT. enzymeForm_AAT_cplx_x(2), no gene assigned.
- 1.1721 cplx_x(2) → enzyme_AAT_rev. enzymeForm_AAT_rev_cplx_x(2), no gene assigned.
- 1.1721 cplx_x(2) → enzyme_ALAAT. enzymeForm_ALAAT_cplx_x(2), no gene assigned.
- 1.1721 cplx_x(2) → enzyme_ALAAT_rev. enzymeForm_ALAAT_rev_cplx_x(2), no gene assigned.
- 1.1721 cplx_x(2) → enzyme_GLYTA. enzymeForm_GLYTA_cplx_x(2), no gene assigned.
- 1.1721 cplx_x(2) → enzyme_GLYTA_rev. enzymeForm_GLYTA_rev_cplx_x(2), no gene assigned.
- protein_Cre06.g284700 → cplx_x(1). cplxForm_x(1), no gene assigned.
- 1.18418 cplx_x(1) → enzyme_AAT. enzymeForm_AAT_cplx_x(1), no gene assigned.
- 1.18418 cplx_x(1) → enzyme_AAT_rev. enzymeForm_AAT_rev_cplx_x(1), no gene assigned.
- 1.18418 cplx_x(1) → enzyme_ALAAT. enzymeForm_ALAAT_cplx_x(1), no gene assigned.
- 1.18418 cplx_x(1) → enzyme_ALAAT_rev. enzymeForm_ALAAT_rev_cplx_x(1), no gene assigned.
- 1.18418 cplx_x(1) → enzyme_GLYTA. enzymeForm_GLYTA_cplx_x(1), no gene assigned.
- 1.18418 cplx_x(1) → enzyme_GLYTA_rev. enzymeForm_GLYTA_rev_cplx_x(1), no gene assigned.
- protein_Cre02.g143200 → cplx_x(3). cplxForm_x(3), no gene assigned.
- 0.670081 cplx_x(3) → enzyme_ALATLm. enzymeForm_ALATLm_cplx_x(3), no gene assigned.
- 0.670081 cplx_x(3) → enzyme_ALATLm_rev. enzymeForm_ALATLm_rev_cplx_x(3), no gene assigned.
- 0.670081 cplx_x(3) → enzyme_ALATL. enzymeForm_ALATL_cplx_x(3), no gene assigned.
- 0.670081 cplx_x(3) → enzyme_ALATL_rev. enzymeForm_ALATL_rev_cplx_x(3), no gene assigned.
- protein_Cre08.g368900 → cplx_x(4). cplxForm_x(4), no gene assigned.
- 0.780334 cplx_x(4) → enzyme_ALATLm. enzymeForm_ALATLm_cplx_x(4), no gene assigned.
- 0.780334 cplx_x(4) → enzyme_ALATLm_rev. enzymeForm_ALATLm_rev_cplx_x(4), no gene assigned.
- protein_Cre03.g193800 → cplx_x(5). cplxForm_x(5), no gene assigned.
- 1.2076 cplx_x(5) → enzyme_ASNTLm. enzymeForm_ASNTLm_cplx_x(5), no gene assigned.
- 1.2076 cplx_x(5) → enzyme_ASNTLm_rev. enzymeForm_ASNTLm_rev_cplx_x(5), no gene assigned.
- 1.2076 cplx_x(5) → enzyme_ASNTL. enzymeForm_ASNTL_cplx_x(5), no gene assigned.
- 1.2076 cplx_x(5) → enzyme_ASNTL_rev. enzymeForm_ASNTL_rev_cplx_x(5), no gene assigned.
- protein_Cre12.g528450 → cplx_x(6). cplxForm_x(6), no gene assigned.
- 0.988973 cplx_x(6) → enzyme_ASPO. enzymeForm_ASPO_cplx_x(6), no gene assigned.
- 0.988973 cplx_x(6) → enzyme_ASPO_rev. enzymeForm_ASPO_rev_cplx_x(6), no gene assigned.
- 0.988973 cplx_x(6) → enzyme_ASPOm. enzymeForm_ASPOm_cplx_x(6), no gene assigned.
- 0.988973 cplx_x(6) → enzyme_ASPOm_rev. enzymeForm_ASPOm_rev_cplx_x(6), no gene assigned.
- 0.988973 cplx_x(6) → enzyme_ASPO2m. enzymeForm_ASPO2m_cplx_x(6), no gene assigned.
- 0.988973 cplx_x(6) → enzyme_ASPO2m_rev. enzymeForm_ASPO2m_rev_cplx_x(6), no gene assigned.
- protein_Cre09.g390986 → cplx_x(8). cplxForm_x(8), no gene assigned.
- 1.0177 cplx_x(8) → enzyme_ASPTLm. enzymeForm_ASPTLm_cplx_x(8), no gene assigned.
- 1.0177 cplx_x(8) → enzyme_ASPTLm_rev. enzymeForm_ASPTLm_rev_cplx_x(8), no gene assigned.
- protein_Cre06.g279150 → cplx_x(7). cplxForm_x(7), no gene assigned.
- 1.13623 cplx_x(7) → enzyme_ASPTLm. enzymeForm_ASPTLm_cplx_x(7), no gene assigned.
- 1.13623 cplx_x(7) → enzyme_ASPTLm_rev. enzymeForm_ASPTLm_rev_cplx_x(7), no gene assigned.
- 1.13623 cplx_x(7) → enzyme_ASPTL. enzymeForm_ASPTL_cplx_x(7), no gene assigned.
- 1.13623 cplx_x(7) → enzyme_ASPTL_rev. enzymeForm_ASPTL_rev_cplx_x(7), no gene assigned.
- protein_Cre17.g747297 → cplx_x(10). cplxForm_x(10), no gene assigned.
- 2.68838 cplx_x(10) → enzyme_ALATAH. enzymeForm_ALATAH_cplx_x(10), no gene assigned.
- 2.68838 cplx_x(10) → enzyme_ALATAH_rev. enzymeForm_ALATAH_rev_cplx_x(10), no gene assigned.
- 2.68838 cplx_x(10) → enzyme_ASNTAH. enzymeForm_ASNTAH_cplx_x(10), no gene assigned.
- 2.68838 cplx_x(10) → enzyme_ASNTAH_rev. enzymeForm_ASNTAH_rev_cplx_x(10), no gene assigned.
- 2.68838 cplx_x(10) → enzyme_ASPTAH. enzymeForm_ASPTAH_cplx_x(10), no gene assigned.
- 2.68838 cplx_x(10) → enzyme_ASPTAH_rev. enzymeForm_ASPTAH_rev_cplx_x(10), no gene assigned.
- 2.68838 cplx_x(10) → enzyme_ARGTAH. enzymeForm_ARGTAH_cplx_x(10), no gene assigned.
- 2.68838 cplx_x(10) → enzyme_ARGTAH_rev. enzymeForm_ARGTAH_rev_cplx_x(10), no gene assigned.
- 2.68838 cplx_x(10) → enzyme_PROTAH. enzymeForm_PROTAH_cplx_x(10), no gene assigned.
- 2.68838 cplx_x(10) → enzyme_PROTAH_rev. enzymeForm_PROTAH_rev_cplx_x(10), no gene assigned.
- 2.68838 cplx_x(10) → enzyme_CYSTAH. enzymeForm_CYSTAH_cplx_x(10), no gene assigned.
- 2.68838 cplx_x(10) → enzyme_CYSTAH_rev. enzymeForm_CYSTAH_rev_cplx_x(10), no gene assigned.
- 2.68838 cplx_x(10) → enzyme_GLNTAH. enzymeForm_GLNTAH_cplx_x(10), no gene assigned.
- 2.68838 cplx_x(10) → enzyme_GLNTAH_rev. enzymeForm_GLNTAH_rev_cplx_x(10), no gene assigned.
- 2.68838 cplx_x(10) → enzyme_GLUTAH. enzymeForm_GLUTAH_cplx_x(10), no gene assigned.
- 2.68838 cplx_x(10) → enzyme_GLUTAH_rev. enzymeForm_GLUTAH_rev_cplx_x(10), no gene assigned.
- 2.68838 cplx_x(10) → enzyme_GLYTAH. enzymeForm_GLYTAH_cplx_x(10), no gene assigned.
- 2.68838 cplx_x(10) → enzyme_GLYTAH_rev. enzymeForm_GLYTAH_rev_cplx_x(10), no gene assigned.
- 2.68838 cplx_x(10) → enzyme_SERTAH. enzymeForm_SERTAH_cplx_x(10), no gene assigned.
- 2.68838 cplx_x(10) → enzyme_SERTAH_rev. enzymeForm_SERTAH_rev_cplx_x(10), no gene assigned.
- 2.68838 cplx_x(10) → enzyme_THRTAH. enzymeForm_THRTAH_cplx_x(10), no gene assigned.
- 2.68838 cplx_x(10) → enzyme_THRTAH_rev. enzymeForm_THRTAH_rev_cplx_x(10), no gene assigned.
- 2.68838 cplx_x(10) → enzyme_HISTAH. enzymeForm_HISTAH_cplx_x(10), no gene assigned.
- 2.68838 cplx_x(10) → enzyme_HISTAH_rev. enzymeForm_HISTAH_rev_cplx_x(10), no gene assigned.
- 2.68838 cplx_x(10) → enzyme_LYSTAH. enzymeForm_LYSTAH_cplx_x(10), no gene assigned.
- 2.68838 cplx_x(10) → enzyme_LYSTAH_rev. enzymeForm_LYSTAH_rev_cplx_x(10), no gene assigned.
- 2.68838 cplx_x(10) → enzyme_METTAH. enzymeForm_METTAH_cplx_x(10), no gene assigned.
- 2.68838 cplx_x(10) → enzyme_METTAH_rev. enzymeForm_METTAH_rev_cplx_x(10), no gene assigned.
- 2.68838 cplx_x(10) → enzyme_PHETAH. enzymeForm_PHETAH_cplx_x(10), no gene assigned.
- 2.68838 cplx_x(10) → enzyme_PHETAH_rev. enzymeForm_PHETAH_rev_cplx_x(10), no gene assigned.
- 2.68838 cplx_x(10) → enzyme_TRPTAH. enzymeForm_TRPTAH_cplx_x(10), no gene assigned.
- 2.68838 cplx_x(10) → enzyme_TRPTAH_rev. enzymeForm_TRPTAH_rev_cplx_x(10), no gene assigned.
- 2.68838 cplx_x(10) → enzyme_TYRTAAH. enzymeForm_TYRTAAH_cplx_x(10), no gene assigned.
- 2.68838 cplx_x(10) → enzyme_TYRTAAH_rev. enzymeForm_TYRTAAH_rev_cplx_x(10), no gene assigned.
- 2.68838 cplx_x(10) → enzyme_ILETAH. enzymeForm_ILETAH_cplx_x(10), no gene assigned.
- 2.68838 cplx_x(10) → enzyme_ILETAH_rev. enzymeForm_ILETAH_rev_cplx_x(10), no gene assigned.
- 2.68838 cplx_x(10) → enzyme_LEUTAH. enzymeForm_LEUTAH_cplx_x(10), no gene assigned.
- 2.68838 cplx_x(10) → enzyme_LEUTAH_rev. enzymeForm_LEUTAH_rev_cplx_x(10), no gene assigned.
- 2.68838 cplx_x(10) → enzyme_VALTAH. enzymeForm_VALTAH_cplx_x(10), no gene assigned.
- 2.68838 cplx_x(10) → enzyme_VALTAH_rev. enzymeForm_VALTAH_rev_cplx_x(10), no gene assigned.
- protein_Cre02.g076600 → cplx_x(9). cplxForm_x(9), no gene assigned.
- 2.00106 cplx_x(9) → enzyme_ALATAH. enzymeForm_ALATAH_cplx_x(9), no gene assigned.
- 2.00106 cplx_x(9) → enzyme_ALATAH_rev. enzymeForm_ALATAH_rev_cplx_x(9), no gene assigned.
- 2.00106 cplx_x(9) → enzyme_ASNTAH. enzymeForm_ASNTAH_cplx_x(9), no gene assigned.
- 2.00106 cplx_x(9) → enzyme_ASNTAH_rev. enzymeForm_ASNTAH_rev_cplx_x(9), no gene assigned.
- 2.00106 cplx_x(9) → enzyme_ASPTAH. enzymeForm_ASPTAH_cplx_x(9), no gene assigned.
- 2.00106 cplx_x(9) → enzyme_ASPTAH_rev. enzymeForm_ASPTAH_rev_cplx_x(9), no gene assigned.
- 2.00106 cplx_x(9) → enzyme_ARGTAH. enzymeForm_ARGTAH_cplx_x(9), no gene assigned.
- 2.00106 cplx_x(9) → enzyme_ARGTAH_rev. enzymeForm_ARGTAH_rev_cplx_x(9), no gene assigned.
- 2.00106 cplx_x(9) → enzyme_PROTAH. enzymeForm_PROTAH_cplx_x(9), no gene assigned.
- 2.00106 cplx_x(9) → enzyme_PROTAH_rev. enzymeForm_PROTAH_rev_cplx_x(9), no gene assigned.
- 2.00106 cplx_x(9) → enzyme_CYSTAH. enzymeForm_CYSTAH_cplx_x(9), no gene assigned.
- 2.00106 cplx_x(9) → enzyme_CYSTAH_rev. enzymeForm_CYSTAH_rev_cplx_x(9), no gene assigned.
- 2.00106 cplx_x(9) → enzyme_GLNTAH. enzymeForm_GLNTAH_cplx_x(9), no gene assigned.
- 2.00106 cplx_x(9) → enzyme_GLNTAH_rev. enzymeForm_GLNTAH_rev_cplx_x(9), no gene assigned.
- 2.00106 cplx_x(9) → enzyme_GLUTAH. enzymeForm_GLUTAH_cplx_x(9), no gene assigned.
- 2.00106 cplx_x(9) → enzyme_GLUTAH_rev. enzymeForm_GLUTAH_rev_cplx_x(9), no gene assigned.
- 2.00106 cplx_x(9) → enzyme_GLYTAH. enzymeForm_GLYTAH_cplx_x(9), no gene assigned.
- 2.00106 cplx_x(9) → enzyme_GLYTAH_rev. enzymeForm_GLYTAH_rev_cplx_x(9), no gene assigned.
- 2.00106 cplx_x(9) → enzyme_SERTAH. enzymeForm_SERTAH_cplx_x(9), no gene assigned.
- 2.00106 cplx_x(9) → enzyme_SERTAH_rev. enzymeForm_SERTAH_rev_cplx_x(9), no gene assigned.
- 2.00106 cplx_x(9) → enzyme_THRTAH. enzymeForm_THRTAH_cplx_x(9), no gene assigned.
- 2.00106 cplx_x(9) → enzyme_THRTAH_rev. enzymeForm_THRTAH_rev_cplx_x(9), no gene assigned.
- 2.00106 cplx_x(9) → enzyme_HISTAH. enzymeForm_HISTAH_cplx_x(9), no gene assigned.
- 2.00106 cplx_x(9) → enzyme_HISTAH_rev. enzymeForm_HISTAH_rev_cplx_x(9), no gene assigned.
- 2.00106 cplx_x(9) → enzyme_LYSTAH. enzymeForm_LYSTAH_cplx_x(9), no gene assigned.
- 2.00106 cplx_x(9) → enzyme_LYSTAH_rev. enzymeForm_LYSTAH_rev_cplx_x(9), no gene assigned.
- 2.00106 cplx_x(9) → enzyme_METTAH. enzymeForm_METTAH_cplx_x(9), no gene assigned.
- 2.00106 cplx_x(9) → enzyme_METTAH_rev. enzymeForm_METTAH_rev_cplx_x(9), no gene assigned.
- 2.00106 cplx_x(9) → enzyme_PHETAH. enzymeForm_PHETAH_cplx_x(9), no gene assigned.
- 2.00106 cplx_x(9) → enzyme_PHETAH_rev. enzymeForm_PHETAH_rev_cplx_x(9), no gene assigned.
- 2.00106 cplx_x(9) → enzyme_TRPTAH. enzymeForm_TRPTAH_cplx_x(9), no gene assigned.
- 2.00106 cplx_x(9) → enzyme_TRPTAH_rev. enzymeForm_TRPTAH_rev_cplx_x(9), no gene assigned.
- 2.00106 cplx_x(9) → enzyme_TYRTAAH. enzymeForm_TYRTAAH_cplx_x(9), no gene assigned.
- 2.00106 cplx_x(9) → enzyme_TYRTAAH_rev. enzymeForm_TYRTAAH_rev_cplx_x(9), no gene assigned.
- 2.00106 cplx_x(9) → enzyme_ILETAH. enzymeForm_ILETAH_cplx_x(9), no gene assigned.
- 2.00106 cplx_x(9) → enzyme_ILETAH_rev. enzymeForm_ILETAH_rev_cplx_x(9), no gene assigned.
- 2.00106 cplx_x(9) → enzyme_LEUTAH. enzymeForm_LEUTAH_cplx_x(9), no gene assigned.
- 2.00106 cplx_x(9) → enzyme_LEUTAH_rev. enzymeForm_LEUTAH_rev_cplx_x(9), no gene assigned.
- 2.00106 cplx_x(9) → enzyme_VALTAH. enzymeForm_VALTAH_cplx_x(9), no gene assigned.
- 2.00106 cplx_x(9) → enzyme_VALTAH_rev. enzymeForm_VALTAH_rev_cplx_x(9), no gene assigned.
- protein_Cre03.g182800 → cplx_x(14). cplxForm_x(14), no gene assigned.
- 1.36094 cplx_x(14) → enzyme_AGAT. enzymeForm_AGAT_cplx_x(14), no gene assigned.
- 1.36094 cplx_x(14) → enzyme_AGAT_rev. enzymeForm_AGAT_rev_cplx_x(14), no gene assigned.
- 1.36094 cplx_x(14) → enzyme_AGATx. enzymeForm_AGATx_cplx_x(14), no gene assigned.
- 1.36094 cplx_x(14) → enzyme_AGATx_rev. enzymeForm_AGATx_rev_cplx_x(14), no gene assigned.
- protein_Cre16.g650650 → cplx_x(16). cplxForm_x(16), no gene assigned.
- 1.0697 cplx_x(16) → enzyme_AGAT. enzymeForm_AGAT_cplx_x(16), no gene assigned.
- 1.0697 cplx_x(16) → enzyme_AGAT_rev. enzymeForm_AGAT_rev_cplx_x(16), no gene assigned.
- 1.0697 cplx_x(16) → enzyme_AGATx. enzymeForm_AGATx_cplx_x(16), no gene assigned.
- 1.0697 cplx_x(16) → enzyme_AGATx_rev. enzymeForm_AGATx_rev_cplx_x(16), no gene assigned.
- protein_Cre06.g294650 → cplx_x(15). cplxForm_x(15), no gene assigned.
- 1.39008 cplx_x(15) → enzyme_AGAT. enzymeForm_AGAT_cplx_x(15), no gene assigned.
- 1.39008 cplx_x(15) → enzyme_AGAT_rev. enzymeForm_AGAT_rev_cplx_x(15), no gene assigned.
- 1.39008 cplx_x(15) → enzyme_AGATx. enzymeForm_AGATx_cplx_x(15), no gene assigned.
- 1.39008 cplx_x(15) → enzyme_AGATx_rev. enzymeForm_AGATx_rev_cplx_x(15), no gene assigned.
- protein_Cre01.g004300 → cplx_x(17). cplxForm_x(17), no gene assigned.
- 1.07488 cplx_x(17) → enzyme_ASPS. enzymeForm_ASPS_cplx_x(17), no gene assigned.
- 1.07488 cplx_x(17) → enzyme_ASPS_rev. enzymeForm_ASPS_rev_cplx_x(17), no gene assigned.
- 1.07488 cplx_x(17) → enzyme_NanoG0012_chl. enzymeForm_NanoG0012_chl_cplx_x(17), no gene assigned.
- 1.07488 cplx_x(17) → enzyme_NanoG0012_chl_rev. enzymeForm_NanoG0012_chl_rev_cplx_x(17), no gene assigned.
- protein_Cre07.g321050 → cplx_x(18). cplxForm_x(18), no gene assigned.
- 0.863214 cplx_x(18) → enzyme_ASPS. enzymeForm_ASPS_cplx_x(18), no gene assigned.
- 0.863214 cplx_x(18) → enzyme_ASPS_rev. enzymeForm_ASPS_rev_cplx_x(18), no gene assigned.
- 0.863214 cplx_x(18) → enzyme_NanoG0012_chl. enzymeForm_NanoG0012_chl_cplx_x(18), no gene assigned.
- 0.863214 cplx_x(18) → enzyme_NanoG0012_chl_rev. enzymeForm_NanoG0012_chl_rev_cplx_x(18), no gene assigned.
- protein_Cre13.g576150 → cplx_x(20). cplxForm_x(20), no gene assigned.
- 0.910363 cplx_x(20) → enzyme_ASPSE. enzymeForm_ASPSE_cplx_x(20), no gene assigned.
- 0.910363 cplx_x(20) → enzyme_ASPSE_rev. enzymeForm_ASPSE_rev_cplx_x(20), no gene assigned.
- protein_Cre08.g385400 → cplx_x(19). cplxForm_x(19), no gene assigned.
- 1.30176 cplx_x(19) → enzyme_ASPSE. enzymeForm_ASPSE_cplx_x(19), no gene assigned.
- 1.30176 cplx_x(19) → enzyme_ASPSE_rev. enzymeForm_ASPSE_rev_cplx_x(19), no gene assigned.
- protein_Cre08.g379700 → cplx_x(21). cplxForm_x(21), no gene assigned.
- 1.21744 cplx_x(21) → enzyme_ACGAMPM. enzymeForm_ACGAMPM_cplx_x(21), no gene assigned.
- 1.21744 cplx_x(21) → enzyme_ACGAMPM_rev. enzymeForm_ACGAMPM_rev_cplx_x(21), no gene assigned.
- 1.21744 cplx_x(21) → enzyme_NanoG0417_chl. enzymeForm_NanoG0417_chl_cplx_x(21), no gene assigned.
- g6p [chloroplast] + 4.2735 enzyme_NanoG0417_chl ⇌ g1p [chloroplast] + 4.2735 enzyme_NanoG0417_chl_rev. NanoG0417_chl, encoded by Cre06.g278210 or Cre08.g379700.
- g1p [chloroplast] ⇌ D-Glucose 1-phosphate [cytosol]. Tr_g1p[h]-[H], no gene assigned.
- ATP C10H12N5O13P3 [chloroplast] + g1p [chloroplast] + 4.2735 enzyme_GLPThi → Diphosphate [chloroplast] + ADPglucose C16H23N5O15P2 [chloroplast] + 4.2735 enzyme_GLPThi_rev. glucose-1-phosphate adenylyltransferase (chloroplast) (EC 2.7.7.27), encoded by (Cre03.g188250 and Cre13.g567950) or (Cre03.g188250 and Cre01.g040050).
- H2O [chloroplast] + 300 ADPglucose C16H23N5O15P2 [chloroplast] + 4.2735 enzyme_STARCH300S → 300 H+ [chloroplast] + 300 ADP C10H12N5O10P2 [chloroplast] + Starch n=300 repeat units (80 repeat units amylose, 220 repeat units amylopectin, corresponds to maize starch) [chloroplast] + 4.2735 enzyme_STARCH300S_rev. starch synthase (300 glc units), encoded by (Cre06.g289850 or Cre06.g270100 or Cre10.g444700) and (Cre12.g521700 or Cre03.g185250 or Cre16.g665800 or Cre06.g282000 or Cre13.g579598 or Cre13.g579582 or Cre04.g215150).
- 250 Phosphate + 49 H2O + Starch n=300 repeat units (80 repeat units amylose, 220 repeat units amylopectin, corresponds to maize starch) → 250 g1p + 50 glc in the chloroplast. degradation of starch300 by phosphorylase, amylase, dextrinase, maltase, no gene assigned.
- ATP C10H12N5O13P3 [chloroplast] + glc [chloroplast] + 4.2735 enzyme_NanoG1706_chl → H+ [chloroplast] + ADP C10H12N5O10P2 [chloroplast] + g6p [chloroplast] + 4.2735 enzyme_NanoG1706_chl_rev. NanoG1706_chl, encoded by Cre07.g343700 or Cre01.g032700.
- NADP+ [chloroplast] + g6p [chloroplast] + 4.2735 enzyme_NanoG0522_chl → H+ [chloroplast] + NADPH [chloroplast] + 6pgln [chloroplast] + 4.2735 enzyme_NanoG0522_chl_rev. NanoG0522_chl, encoded by Cre17.g725550.
- H2O [chloroplast] + 6pgln [chloroplast] + 4.2735 enzyme_NanoG0523_chl → H+ [chloroplast] + 6pdgluc [chloroplast] + 4.2735 enzyme_NanoG0523_chl_rev. NanoG0523_chl, encoded by Cre01.g034400.
- NADP+ [chloroplast] + 6pdgluc [chloroplast] + 4.2735 enzyme_NanoG0526_chl → NADPH [chloroplast] + CO2 [chloroplast] + D-Ribulose 5-phosphate [chloroplast] + 4.2735 enzyme_NanoG0526_chl_rev. NanoG0526_chl, encoded by Cre06.g278148 or Cre12.g534350 or Cre12.g526800 or Cre07.g337650.
- H2O + g6p → Phosphate + glc in the chloroplast. D-Glucose-6-phosphate phosphohydrolase, no gene assigned.
- glc [chloroplast] → glc [E]. Tr_Glct_h_chl, no gene assigned.
- g6p [chloroplast] ⇌ alpha-D-glucose 6 phosphate [cytosol]. Tr_g6p_A[h]-[H], no gene assigned.
- 225 Phosphate + 74 H2O + Starch n=300 repeat units (80 repeat units amylose, 220 repeat units amylopectin, corresponds to maize starch) → 225 g1p + 75 glc in the chloroplast. degradation of starch300 by phosphorylase, amylase, dextrinase, maltase, no gene assigned.
- 1.21744 cplx_x(21) → enzyme_NanoG0417_chl_rev. enzymeForm_NanoG0417_chl_rev_cplx_x(21), no gene assigned.
- protein_Cre01.g034400 → cplx_x(22). cplxForm_x(22), no gene assigned.
- 1.57671 cplx_x(22) → enzyme_G6PDA. enzymeForm_G6PDA_cplx_x(22), no gene assigned.
- 1.57671 cplx_x(22) → enzyme_G6PDA_rev. enzymeForm_G6PDA_rev_cplx_x(22), no gene assigned.
- 1.57671 cplx_x(22) → enzyme_NanoG0523_chl. enzymeForm_NanoG0523_chl_cplx_x(22), no gene assigned.
- 1.57671 cplx_x(22) → enzyme_NanoG0523_chl_rev. enzymeForm_NanoG0523_chl_rev_cplx_x(22), no gene assigned.
- protein_Cre08.g370650 → cplx_x(23). cplxForm_x(23), no gene assigned.
- 1.67889 cplx_x(23) → enzyme_G6PDA. enzymeForm_G6PDA_cplx_x(23), no gene assigned.
- 1.67889 cplx_x(23) → enzyme_G6PDA_rev. enzymeForm_G6PDA_rev_cplx_x(23), no gene assigned.
- protein_Cre09.g401022 → cplx_x(24). cplxForm_x(24), no gene assigned.
- 1.4936 cplx_x(24) → enzyme_UA4E. enzymeForm_UA4E_cplx_x(24), no gene assigned.
- 1.4936 cplx_x(24) → enzyme_UA4E_rev. enzymeForm_UA4E_rev_cplx_x(24), no gene assigned.
- 1.4936 cplx_x(24) → enzyme_UG4E. enzymeForm_UG4E_cplx_x(24), no gene assigned.
- 1.4936 cplx_x(24) → enzyme_UG4E_rev. enzymeForm_UG4E_rev_cplx_x(24), no gene assigned.
- protein_Cre07.g345300 → cplx_x(25). cplxForm_x(25), no gene assigned.
- 1.26101 cplx_x(25) → enzyme_UDPACGLP. enzymeForm_UDPACGLP_cplx_x(25), no gene assigned.
- 1.26101 cplx_x(25) → enzyme_UDPACGLP_rev. enzymeForm_UDPACGLP_rev_cplx_x(25), no gene assigned.
- 1.26101 cplx_x(25) → enzyme_UMPU. enzymeForm_UMPU_cplx_x(25), no gene assigned.
- 1.26101 cplx_x(25) → enzyme_UMPU_rev. enzymeForm_UMPU_rev_cplx_x(25), no gene assigned.
- protein_Cre16.g696000 → cplx_x(27). cplxForm_x(27), no gene assigned.
- 0.556706 cplx_x(27) → enzyme_UDPACGLP. enzymeForm_UDPACGLP_cplx_x(27), no gene assigned.
- 0.556706 cplx_x(27) → enzyme_UDPACGLP_rev. enzymeForm_UDPACGLP_rev_cplx_x(27), no gene assigned.
- 0.556706 cplx_x(27) → enzyme_UMPU. enzymeForm_UMPU_cplx_x(27), no gene assigned.
- 0.556706 cplx_x(27) → enzyme_UMPU_rev. enzymeForm_UMPU_rev_cplx_x(27), no gene assigned.
- protein_Cre14.g621751 → cplx_x(26). cplxForm_x(26), no gene assigned.
- 0.847426 cplx_x(26) → enzyme_UDPACGLP. enzymeForm_UDPACGLP_cplx_x(26), no gene assigned.
- 0.847426 cplx_x(26) → enzyme_UDPACGLP_rev. enzymeForm_UDPACGLP_rev_cplx_x(26), no gene assigned.
- 0.847426 cplx_x(26) → enzyme_UMPU. enzymeForm_UMPU_cplx_x(26), no gene assigned.
- 0.847426 cplx_x(26) → enzyme_UMPU_rev. enzymeForm_UMPU_rev_cplx_x(26), no gene assigned.
- 0.847426 cplx_x(26) → enzyme_GLCUR1PUT. enzymeForm_GLCUR1PUT_cplx_x(26), no gene assigned.
- 0.847426 cplx_x(26) → enzyme_GLCUR1PUT_rev. enzymeForm_GLCUR1PUT_rev_cplx_x(26), no gene assigned.
- protein_Cre03.g185300 → cplx_x(28). cplxForm_x(28), no gene assigned.
- 1.25581 cplx_x(28) → enzyme_AAPT. enzymeForm_AAPT_cplx_x(28), no gene assigned.
- 1.25581 cplx_x(28) → enzyme_AAPT_rev. enzymeForm_AAPT_rev_cplx_x(28), no gene assigned.
- protein_Cre12.g560200 → cplx_x(29). cplxForm_x(29), no gene assigned.
- 2.98806 cplx_x(29) → enzyme_ACGAM6PSi. enzymeForm_ACGAM6PSi_cplx_x(29), no gene assigned.
- 2.98806 cplx_x(29) → enzyme_ACGAM6PSi_rev. enzymeForm_ACGAM6PSi_rev_cplx_x(29), no gene assigned.
- protein_Cre08.g375500 → cplx_x(30). cplxForm_x(30), no gene assigned.
- 0.938882 cplx_x(30) → enzyme_GF6PTA. enzymeForm_GF6PTA_cplx_x(30), no gene assigned.
- 0.938882 cplx_x(30) → enzyme_GF6PTA_rev. enzymeForm_GF6PTA_rev_cplx_x(30), no gene assigned.
- protein_Cre14.g630400 → cplx_x(31). cplxForm_x(31), no gene assigned.
- 1.65818 cplx_x(31) → enzyme_UDPGALOR. enzymeForm_UDPGALOR_cplx_x(31), no gene assigned.
- 1.65818 cplx_x(31) → enzyme_UDPGALOR_rev. enzymeForm_UDPGALOR_rev_cplx_x(31), no gene assigned.
- 1.65818 cplx_x(31) → enzyme_GALOR. enzymeForm_GALOR_cplx_x(31), no gene assigned.
- 1.65818 cplx_x(31) → enzyme_GALOR_rev. enzymeForm_GALOR_rev_cplx_x(31), no gene assigned.
- protein_Cre06.g278163 → cplx_x(32). cplxForm_x(32), no gene assigned.
- 1.32669 cplx_x(32) → enzyme_AOTA. enzymeForm_AOTA_cplx_x(32), no gene assigned.
- 1.32669 cplx_x(32) → enzyme_AOTA_rev. enzymeForm_AOTA_rev_cplx_x(32), no gene assigned.
- 1.32669 cplx_x(32) → enzyme_AOTAm. enzymeForm_AOTAm_cplx_x(32), no gene assigned.
- 1.32669 cplx_x(32) → enzyme_AOTAm_rev. enzymeForm_AOTAm_rev_cplx_x(32), no gene assigned.
- 1.32669 cplx_x(32) → enzyme_NanoG0034_chl. enzymeForm_NanoG0034_chl_cplx_x(32), no gene assigned.
- 1.32669 cplx_x(32) → enzyme_NanoG0034_chl_rev. enzymeForm_NanoG0034_chl_rev_cplx_x(32), no gene assigned.
- 1.32669 cplx_x(32) → enzyme_NanoG1372_chl. enzymeForm_NanoG1372_chl_cplx_x(32), no gene assigned.
- 1.32669 cplx_x(32) → enzyme_NanoG1372_chl_rev. enzymeForm_NanoG1372_chl_rev_cplx_x(32), no gene assigned.
- protein_Cre16.g694850 → cplx_x(33). cplxForm_x(33), no gene assigned.
- 1.36148 cplx_x(33) → enzyme_GACT. enzymeForm_GACT_cplx_x(33), no gene assigned.
- 1.36148 cplx_x(33) → enzyme_GACT_rev. enzymeForm_GACT_rev_cplx_x(33), no gene assigned.
- protein_Cre12.g520350 → cplx_x(34). cplxForm_x(34), no gene assigned.
- 1.15081 cplx_x(34) → enzyme_LGGSOR. enzymeForm_LGGSOR_cplx_x(34), no gene assigned.
- 1.15081 cplx_x(34) → enzyme_LGGSOR_rev. enzymeForm_LGGSOR_rev_cplx_x(34), no gene assigned.
- 1.15081 cplx_x(34) → enzyme_PCOR. enzymeForm_PCOR_cplx_x(34), no gene assigned.
- 1.15081 cplx_x(34) → enzyme_PCOR_rev. enzymeForm_PCOR_rev_cplx_x(34), no gene assigned.
- 1.15081 cplx_x(34) → enzyme_P3H5COR. enzymeForm_P3H5COR_cplx_x(34), no gene assigned.
- 1.15081 cplx_x(34) → enzyme_P3H5COR_rev. enzymeForm_P3H5COR_rev_cplx_x(34), no gene assigned.
- 1.15081 cplx_x(34) → enzyme_NanoG0854_chl. enzymeForm_NanoG0854_chl_cplx_x(34), no gene assigned.
- H2O [chloroplast] + NAD+ [chloroplast] + 1oal [chloroplast] + 4.2735 enzyme_NanoG0854_chl → 2 H+ [chloroplast] + NADH [chloroplast] + oa [chloroplast] + 4.2735 enzyme_NanoG0854_chl_rev. NanoG0854_chl, encoded by Cre12.g500150 or Cre12.g520350.
- 1.15081 cplx_x(34) → enzyme_NanoG0854_chl_rev. enzymeForm_NanoG0854_chl_rev_cplx_x(34), no gene assigned.
- 1.15081 cplx_x(34) → enzyme_NanoG0888_chl. enzymeForm_NanoG0888_chl_cplx_x(34), no gene assigned.
- 1.15081 cplx_x(34) → enzyme_NanoG0888_chl_rev. enzymeForm_NanoG0888_chl_rev_cplx_x(34), no gene assigned.
- 1.15081 cplx_x(34) → enzyme_NanoG1315_chl. enzymeForm_NanoG1315_chl_cplx_x(34), no gene assigned.
- 1.15081 cplx_x(34) → enzyme_NanoG1315_chl_rev. enzymeForm_NanoG1315_chl_rev_cplx_x(34), no gene assigned.
- protein_Cre01.g036850 → cplx_x(35). cplxForm_x(35), no gene assigned.
- 1.0624 cplx_x(35) → enzyme_PROOR. enzymeForm_PROOR_cplx_x(35), no gene assigned.
- 1.0624 cplx_x(35) → enzyme_PROOR_rev. enzymeForm_PROOR_rev_cplx_x(35), no gene assigned.
- protein_Cre16.g648350 → cplx_x(36). cplxForm_x(36), no gene assigned.
- 0.863451 cplx_x(36) → enzyme_PROOR. enzymeForm_PROOR_cplx_x(36), no gene assigned.
- 0.863451 cplx_x(36) → enzyme_PROOR_rev. enzymeForm_PROOR_rev_cplx_x(36), no gene assigned.
- protein_Cre02.g144800 → cplx_x(37). cplxForm_x(37), no gene assigned.
- 1.05692 cplx_x(37) → enzyme_AAAT. enzymeForm_AAAT_cplx_x(37), no gene assigned.
- 1.05692 cplx_x(37) → enzyme_AAAT_rev. enzymeForm_AAAT_rev_cplx_x(37), no gene assigned.
- protein_Cre13.g607000 → cplx_x(38). cplxForm_x(38), no gene assigned.
- 1.15683 cplx_x(38) → enzyme_AABHH. enzymeForm_AABHH_cplx_x(38), no gene assigned.
- 1.15683 cplx_x(38) → enzyme_AABHH_rev. enzymeForm_AABHH_rev_cplx_x(38), no gene assigned.
- 1.15683 cplx_x(38) → enzyme_HIDP. enzymeForm_HIDP_cplx_x(38), no gene assigned.
- 1.15683 cplx_x(38) → enzyme_HIDP_rev. enzymeForm_HIDP_rev_cplx_x(38), no gene assigned.
- protein_Cre03.g146187 → cplx_x(39). cplxForm_x(39), no gene assigned.
- 1.51451 cplx_x(39) → enzyme_AGGPR. enzymeForm_AGGPR_cplx_x(39), no gene assigned.
- 1.51451 cplx_x(39) → enzyme_AGGPR_rev. enzymeForm_AGGPR_rev_cplx_x(39), no gene assigned.
- protein_Cre01.g015000 → cplx_x(40). cplxForm_x(40), no gene assigned.
- 1.67327 cplx_x(40) → enzyme_AGK. enzymeForm_AGK_cplx_x(40), no gene assigned.
- 1.67327 cplx_x(40) → enzyme_AGK_rev. enzymeForm_AGK_rev_cplx_x(40), no gene assigned.